One subsystem of 1768.0 (lanl/friendlyNets), a genome-scale metabolic model of Mycobacterium kansasii: 18 reactions and 43 genes.
The model file names no subsystems; reactions are grouped by the subsystem or pathway that their identifiers have in BiGG, VMH, KEGG or MetaCyc, so a group may be only a fragment of its pathway.

1. D-Glyceraldehyde-3-phosphate:NAD+ oxidoreductase(phosphorylating), EC 1.2.1.12, 1.2.1.59
   NAD + Phosphate + Glyceraldehyde3-phosphate ⇌ 1,3-Bisphospho-D-glycerate + NADH + H+  (cytosol)
   Genes: WP_023373247.1

2. ATP:3-phospho-D-glycerate 1-phosphotransferase, EC 2.7.2.3
   ATP + 3-Phosphoglycerate ⇌ ADP + 1,3-Bisphospho-D-glycerate  (cytosol)
   Genes: WP_023373249.1

3. GTP:oxaloacetate carboxy-lyase (adding GTP;phosphoenolpyruvate-forming), EC 4.1.1.32
   Oxaloacetate + GTP → CO2 + GDP + Phosphoenolpyruvate  (cytosol)
   Genes: WP_023369695.1

4. 2-phospho-D-glycerate hydro-lyase (phosphoenolpyruvate-forming), EC 4.2.1.11
   2-Phospho-D-glycerate ⇌ H2O + Phosphoenolpyruvate  (cytosol)
   Genes: WP_023367078.1

5. beta-D-Glucose 6-phosphate ketol-isomerase, EC 5.3.1.9
   beta-D-Glucose 6-phosphate ⇌ D-fructose-6-phosphate  (cytosol)
   Genes: WP_023367292.1

6. (S)-Lactate:NAD+ oxidoreductase, EC 1.1.1.27
   NAD + L-Lactate ⇌ NADH + Pyruvate + H+  (cytosol)
   Genes: WP_023364168.1

7. ATP:pyruvate 2-O-phosphotransferase, EC 2.7.1.40
   ATP + Pyruvate → Phosphoenolpyruvate + ADP + H+  (cytosol)
   Genes: WP_023373658.1

8. pyruvate:thiamin diphosphate acetaldehydetransferase (decarboxylating), EC 1.2.4.1, 2.2.1.6, 4.1.1.1
   Pyruvate + TPP + H+ → CO2 + 2-Hydroxyethyl-ThPP  (cytosol)
   Genes: WP_023367550.1 or (WP_023372174.1 and (WP_023372173.1 or WP_023372750.1)) or WP_023365069.1

9. 2-(alpha-Hydroxyethyl)thiamine diphosphate:lipoamide, EC 1.2.4.1
   2-Hydroxyethyl-ThPP + Lipoamide ⇌ S-Acetyldihydrolipoamide + TPP  (cytosol)
   Genes: WP_023365069.1

10. rxn00544, EC 4.1.1.1
   Acetaldehyde + TPP ⇌ 2-Hydroxyethyl-ThPP  (cytosol)
   Genes: WP_023367550.1

11. acetyl-CoA:enzyme N6-(dihydrolipoyl)lysine S-acetyltransferase, EC 2.3.1.12
   Acetyl-CoA + Dihydrolipoamide ⇌ CoA + S-Acetyldihydrolipoamide  (cytosol)
   Genes: WP_023364946.1

12. D-glyceraldehyde-3-phosphate aldose-ketose-isomerase, EC 5.3.1.1
   Glyceraldehyde3-phosphate ⇌ Glycerone-phosphate  (cytosol)
   Genes: WP_023373251.1

13. 2-Phospho-D-glycerate 2,3-phosphomutase, EC 5.4.2.1, 5.4.2.11, 5.4.2.12
   2-Phospho-D-glycerate ⇌ 3-Phosphoglycerate  (cytosol)
   Genes: WP_023370415.1

14. Ethanol:NAD+ oxidoreductase, EC 1.1.1.1, 1.1.1.71
   Ethanol + NAD ⇌ NADH + H+ + Acetaldehyde  (cytosol)
   Genes: WP_036445520.1 or WP_023372108.1 or WP_036395940.1 or WP_023364131.1 or WP_036395447.1 or WP_023364221.1 or WP_023369267.1 or WP_023372055.1 or WP_036443893.1 or WP_023373611.1

15. Acetaldehyde:NAD+ oxidoreductase, EC 1.2.1.3, 1.2.1.5
   H2O + NAD + Acetaldehyde → NADH + Acetate + 2 H+  (cytosol)
   Genes: WP_083128512.1 or WP_023367615.1 or WP_023368772.1 or WP_023365236.1 or WP_023369511.1 or WP_036391844.1 or WP_023368173.1 or WP_036392781.1 or WP_023369748.1 or WP_016343721.1 or WP_023370353.1 or WP_083128547.1 or WP_083128538.1

16. Acetate:CoA ligase (AMP-forming), EC 6.2.1.1
   ATP + CoA + Acetate → PPi + AMP + Acetyl-CoA + H+  (cytosol)
   Genes: WP_023365411.1 or WP_023368594.1 or WP_198036518.1

17. Acetaldehyde:NADP+ oxidoreductase, EC 1.2.1.3, 1.2.1.4, 1.2.1.5
   H2O + NADP + Acetaldehyde ⇌ NADPH + Acetate + 2 H+  (cytosol)
   Genes: WP_023371440.1

18. alpha-D-Glucose 1-phosphate 1,6-phosphomutase, EC 5.4.2.2, 5.4.2.5
   Glucose-1-phosphate ⇌ D-glucose-6-phosphate  (cytosol)
   Genes: WP_023372022.1

Subsystem: Glycolysis / Gluconeogenesis